Pyrimidine catabolism in Bacillus cereus BAG2O 2
Subsystem of AGORA2 Bacillus cereus BAG2O 2, a genome-scale metabolic model of Bacillus cereus BAG2O 2, version 2.01. It holds 21 reactions and 30 genes.

1. ATP:2-deoxy-5-hydroxymethylcytidine-5-diphosphate phosphotransferase (2DOHMC5DPT)
   2-Deoxy-5-hydroxymethylcytidine-5-diphosphate + ATP <=> 2-Deoxy-5-hydroxymethylcytidine-5-triphosphate + ADP  (cytosol)
   Genes: WP_000415890.1

2. Cytosine Deaminase (CSND), EC 3.5.4.1
   cytosine + Water + proton => Ammonium + uracil  (cytosol)
   Genes: ICQ_RS21285

3. Pyrimidine-Nucleoside Phosphorylase (Uracil) (PYNP2r), EC 2.4.2.2, 2.4.2.3
   hydrogenphosphate + Uridine <=> alpha-D-Ribose 1-phosphate + uracil  (cytosol)
   Genes: WP_002093789.1 or ICQ_RS19305 or ICQ_RS08235 or WP_001243091.1

4. pyrimidine nucleoside phosphorylase cytosine (PYNP1r), EC 2.4.2.2
   cytosine + alpha-D-Ribose 1-phosphate <=> Cytidine + hydrogenphosphate  (cytosol)
   Genes: WP_002093789.1 or ICQ_RS19305 or ICQ_RS08235 or WP_001243091.1

5. Cytidine Deaminase (CYTD), EC 3.5.4.5
   Cytidine + Water + proton => Ammonium + Uridine  (cytosol)
   Genes: (ICQ_RS20370 or WP_000358537.1 or WP_001086291.1 or ICQ_RS08240) or ICQ_RS19770

6. dCTP aminohydrolase (dUMP-forming) (DCTPAH)
   dCTP + 2 Water => dUMP + Ammonium + Diphosphate  (cytosol)
   Genes: WP_000358537.1 or ICQ_RS20370 or WP_001086291.1 or ICQ_RS08240

7. 5-Nucleotidase (dUMP) (NTD1), EC 3.1.3.5, 3.1.3.89
   dUMP + Water => Deoxyuridine + hydrogenphosphate  (cytosol)
   Genes: ICQ_RS14480 or ICQ_RS19380

8. NAD dependent dihydoorotic acid dehydrogenase (DHORDnad)
   (S)-dihydroorotate + Nicotinamide adenine dinucleotide => proton + Nicotinamide adenine dinucleotide - reduced + Orotate  (cytosol)
   Genes: 1053177.3.3743_11.peg or 1053177.3.3744_10.peg

9. Dihydropyrimidinase (5, 6-Dihydrouracil) (DHPM1), EC 3.5.2.2
   5,6-dihydrouracil + Water => N-carbamoyl-beta-alaninate + proton  (cytosol)
   Genes: ICQ_RS15860 or ICQ_RS12625 or ICQ_RS10200

10. DUTP Diphosphatase (DUTPDP), EC 3.6.1.-, 3.6.1.23, 3.6.1.9
   dUTP + Water => dUMP + proton + Diphosphate  (cytosol)
   Genes: WP_001110144.1 or ICQ_RS06115 or WP_001279970.1 or WP_000796245.1 or ICQ_RS02790 or ICQ_RS00990 or ICQ_RS12535 or WP_000010591.1

11. 5-Methylcytosine aminohydrolase (MCSNAH1r), EC 3.5.4.1
   5-Methylcytosine + Water + proton => Ammonium + Thymine  (cytosol)
   Genes: ICQ_RS21285

12. 5, 6-Dihydrothymine:NAD+ Oxidoreductase (r0330), EC 1.3.1.1
   proton + Nicotinamide adenine dinucleotide - reduced + Thymine => 5,6-dihydrothymine + Nicotinamide adenine dinucleotide  (cytosol)
   Genes: ICQ_RS13725 or WP_000335164.1

13. Dihydropyrimidinase (Dihydrothymine) (DHPM2), EC 3.5.2.2
   5,6-dihydrothymine + Water => 3-Ureidoisobutyrate + proton  (cytosol)
   Genes: ICQ_RS10200 or ICQ_RS15860 or ICQ_RS12625

14. 5-Nucleotidase (UMP) (NTD2), EC 3.1.3.5
   Water + UMP => hydrogenphosphate + Uridine  (cytosol)
   Genes: ICQ_RS19380 or ICQ_RS14480

15. 5-Nucleotidase (CMP) (NTD4), EC 3.1.3.5, 3.1.3.91
   CMP + Water => Cytidine + hydrogenphosphate  (cytosol)
   Genes: ICQ_RS14480 or ICQ_RS19380

16. 5-Nucleotidase (dTMP) (NTD5), EC 3.1.3.35, 3.1.3.5, 3.1.3.89
   dTMP + Water => hydrogenphosphate + Thymidine  (cytosol)
   Genes: ICQ_RS19380 or ICQ_RS14480

17. 5, 6-Dihydrouracil:NAD+ Oxidoreductase (r0236), EC 1.3.1.1
   5,6-dihydrouracil + Nicotinamide adenine dinucleotide => proton + Nicotinamide adenine dinucleotide - reduced + uracil  (cytosol)
   Genes: WP_000335164.1 or ICQ_RS13725

18. dCMP deaminase irreversible (DCMPDAi)
   dCMP + Water + proton => dUMP + Ammonium  (cytosol)
   Genes: ICQ_RS20495

19. Deoxycytidine Deaminase (DCYTD), EC 3.5.4.5
   Deoxycytidine + Water + proton => Deoxyuridine + Ammonium  (cytosol)
   Genes: (WP_001086291.1 or ICQ_RS08240 or WP_000358537.1 or ICQ_RS20370) or ICQ_RS19770

20. 5-Nucleotidase (dCMP) (NTD3), EC 3.1.3.5, 3.1.3.89
   dCMP + Water => Deoxycytidine + hydrogenphosphate  (cytosol)
   Genes: ICQ_RS14480 or ICQ_RS19380

21. ATP:Deoxycitidine 5-Phosphotransferase (r0377), EC 2.7.1.74
   ATP + Deoxycytidine => ADP + dCMP + proton  (cytosol)
   Genes: WP_001053585.1

Genes: WP_000415890.1, ICQ_RS21285, ICQ_RS20370, WP_000358537.1, WP_001086291.1, ICQ_RS08240, ICQ_RS19770, ICQ_RS20495, 1053177.3.3743_11.peg, 1053177.3.3744_10.peg, ICQ_RS15860, ICQ_RS12625, ICQ_RS10200, WP_001110144.1, ICQ_RS06115, WP_001279970.1, WP_000796245.1, ICQ_RS02790, ICQ_RS00990, ICQ_RS12535, WP_000010591.1, ICQ_RS14480, ICQ_RS19380, WP_002093789.1, ICQ_RS19305, ICQ_RS08235, WP_001243091.1, WP_000335164.1, ICQ_RS13725, WP_001053585.1